# Cardiolipin Biosynthesis CL(a-13:0/i-18:0/i-17:0/a-17:0) (SMP0047390, PW048296)

Organism: Homo sapiens
Category: Disease

## Description
Cardiolipin (CL) is an important component of the inner mitochondrial membrane where it constitutes about 20% of the total lipid composition. It is essential for the optimal function of numerous enzymes that are involved in mitochondrial energy metabolism. (Wikipedia) Cardiolipin biosynthesis occurs mainly in the mitochondria, but there also exists an alternative synthesis route for CDP-diacylglycerol that takes place in the endoplasmic reticulum. This second route may supplement this pathway. All membrane-localized enzymes are coloured dark green in the image. First, dihydroxyacetone phosphate (or glycerone phosphate) from glycolysis is used by the cytosolic enzyme glycerol-3-phosphate dehydrogenase [NAD(+)] to synthesize sn-glycerol 3-phosphate. Second, the mitochondrial outer membrane enzyme glycerol-3-phosphate acyltransferase esterifies an acyl-group to the sn-1 position of sn-glycerol 3-phosphate to form 1-acyl-sn-glycerol 3-phosphate (lysophosphatidic acid or LPA). Third, the enzyme 1-acyl-sn-glycerol-3-phosphate acyltransferase converts LPA into phosphatidic acid (PA or 1,2-diacyl-sn-glycerol 3-phosphate) by esterifying an acyl-group to the sn-2 position of the glycerol backbone. PA is then transferred to the inner mitochondrial membrane to continue cardiolipin synthesis. Fourth, magnesium-dependent phosphatidate cytidylyltransferase catalyzes the conversion of PA into CDP-diacylglycerol. Fifth, CDP-diacylglycerol--glycerol-3-phosphate 3-phosphatidyltransferase synthesizes phosphatidylglycerophosphate (PGP). Sixth, phosphatidylglycerophosphatase and protein-tyrosine phosphatase dephosphorylates PGP to form phosphatidylglycerol (PG). Last, cardiolipin synthase catalyzes the synthesis of cardiolipin by transferring a phosphatidyl group from a second CDP-diacylglycerol to PG. It requires a divalent metal cation cofactor. Newly synthesized cardiolipins undergo remodeling, a process carried out by the enzyme tafazzin. A mutated tafazzin gene disrupts this post-synthetic remodeling and causes Barth syndrome (BTHS), an X-linked human disease (PMID: 16973164). BTHS patients seem to lack acyl specificity and consequently, many potential cardiolipin species can exist (PMID: 16226238).

## Proteins
Phosphatidate cytidylyltransferase 2 (CDS2, O95674); Cardiolipin synthase (CRLS1, Q9UJA2); CDP-diacylglycerol--glycerol-3-phosphate 3-phosphatidyltransferase, mitochondrial (PGS1, Q32NB8); Glycerol-3-phosphate acyltransferase 1, mitochondrial (GPAM, Q9HCL2); Glycerol-3-phosphate dehydrogenase [NAD(+)], cytoplasmic (GPD1, P21695); Phosphatidylglycerophosphatase and protein-tyrosine phosphatase 1 (PTPMT1, Q8WUK0); 1-acyl-sn-glycerol-3-phosphate acyltransferase epsilon (AGPAT5, Q9NUQ2)

## Metabolites
Anteisotridecanoyl-CoA; CDP-DG(a-13:0/i-18:0); CDP-DG(i-17:0/a-17:0); CL(a-13:0/i-18:0/i-17:0/a-17:0); Coenzyme A; Cytidine monophosphate; Cytidine triphosphate; Dihydroxyacetone phosphate; Glycerol 3-phosphate; Hydrogen Ion; Isooctadecanoyl-CoA; LPA(a-13:0/0:0); NAD; NADH; PA(a-13:0/i-18:0); PG(a-13:0/i-18:0); PGP(a-13:0/i-18:0); Phosphate; Pyrophosphate; Water

## Reactions
1. NADH + Dihydroxyacetone phosphate + Hydrogen Ion => NAD + Glycerol 3-phosphate; catalyst: Glycerol-3-phosphate dehydrogenase [NAD(+)], cytoplasmic (GPD1)
2. Anteisotridecanoyl-CoA + Glycerol 3-phosphate => Coenzyme A + LPA(a-13:0/0:0); catalyst: Glycerol-3-phosphate acyltransferase 1, mitochondrial (GPAM)
3. Isooctadecanoyl-CoA + LPA(a-13:0/0:0) => Coenzyme A + PA(a-13:0/i-18:0); catalyst: 1-acyl-sn-glycerol-3-phosphate acyltransferase epsilon (AGPAT5)
4. Cytidine triphosphate + PA(a-13:0/i-18:0) => CDP-DG(a-13:0/i-18:0) + Pyrophosphate; catalyst: Phosphatidate cytidylyltransferase 2 (CDS2); EC 2.7.7.41
5. CDP-DG(a-13:0/i-18:0) + Glycerol 3-phosphate => Cytidine monophosphate + PGP(a-13:0/i-18:0); catalyst: CDP-diacylglycerol--glycerol-3-phosphate 3-phosphatidyltransferase, mitochondrial (PGS1); EC 2.7.8.5
6. Water + PGP(a-13:0/i-18:0) => PG(a-13:0/i-18:0) + Phosphate; catalyst: Phosphatidylglycerophosphatase and protein-tyrosine phosphatase 1 (PTPMT1)
7. PG(a-13:0/i-18:0) + CDP-DG(i-17:0/a-17:0) => Cytidine monophosphate + CL(a-13:0/i-18:0/i-17:0/a-17:0); catalyst: Cardiolipin synthase (CRLS1)

## Linked pathways
Glycolysis via Dihydroxyacetone phosphate

## References
PMID 16678169, PMID 21173190, PMID 22409430, PMID 18238778, PMID 16460752, PMID 24549054, PMID 7772607, PMID 14702039, PMID 17974005